Glycerophospholipid metabolism in Homo sapiens
Subsystem of SW620_Zielinski_2017_core (PhysiCelldFBA/dfba_sbml_models), a genome-scale metabolic model of Homo sapiens. It holds 12 reactions and 15 genes.
The model file names no subsystems; reactions are grouped by the subsystem or pathway that their identifiers have in BiGG, VMH, KEGG or MetaCyc, so a group may be only a fragment of its pathway.

1. phosphatidate cytidylyltransferase
   CTP + H+ + phosphatidic acid (homo sapiens) → CDP diacylglycerol (homo sapiens) + Diphosphate  (cytosol)
   Genes: CDS1

2. phosphatidylinositol synthase (Homo sapiens)
   CDP diacylglycerol (homo sapiens) + myo-Inositol ⇌ CMP + H+ + phosphatidylinositol (homo sapiens)  (cytosol)
   Genes: CDIPT or CDIPT

3. cardiolipin synthase (homo sapiens)
   CDP diacylglycerol (homo sapiens) + phosphatidylglycerol (homo sapiens) → cardiolipin (homo sapiens) + CMP + H+  (cytosol)
   Genes: CRLS1

4. phosphatidyl-CMP: glycerophosphate phosphatidyltransferase
   CDP diacylglycerol (homo sapiens) + Glycerol 3-phosphate → CMP + H+ + phosphatidyl glycerol phosphate (homo sapiens)  (cytosol)
   Genes: PGS1

5. Phosphatidylglycerol phosphate phosphatase (homo sapiens)
   H2O + phosphatidyl glycerol phosphate (homo sapiens) → phosphatidylglycerol (homo sapiens) + Phosphate  (cytosol)

6. glycerol-3-phosphate dehydrogenase (NAD), EC 1.1.1.8, 1.1.1.94
   Dihydroxyacetone phosphate + H+ + NADH → Glycerol 3-phosphate + NAD+  (cytosol)
   Genes: GPD1

7. Phosphatidylserine decarboxylase
   H+ + phosphatidylserine (homo sapiens) → CO2 + phosphatidylethanolamine (homo sapiens)  (mitochondrion)
   Genes: PISD

8. choline phosphotransferase
   CDPcholine + diacylglycerol (homo sapiens) → CMP + H+ + Phosphatidylcholine (homo sapiens)  (cytosol)
   Genes: CEPT1 or CHPT1

9. phospholipase A2
   H2O + Phosphatidylcholine (homo sapiens) → R total 2 position + H+ + lysophosphatidylcholine (homo sapiens)  (cytosol)
   Genes: PLA2G6 or PLA2G6 or PLA2G2A

10. Phosphatidylserine synthase homo sapiens
   Phosphatidylcholine (homo sapiens) + L-Serine ⇌ Choline + phosphatidylserine (homo sapiens)  (cytosol)
   Genes: PTDSS1

11. Choline kinase, EC 2.7.1.32
   ATP + Choline → ADP + Choline phosphate + H+  (cytosol)
   Genes: CHKA or CHKA or CHKB or CHKB

12. choline phosphate cytididyltransferase, EC 2.7.7.15
   Choline phosphate + CTP + H+ → CDPcholine + Diphosphate  (cytosol)
   Genes: PCYT1A or PCYT1B

Genes: CDIPT, CDS1, CEPT1, CHPT1, PCYT1A, PCYT1B, CHKA, CHKB, CRLS1, GPD1, PGS1, PLA2G6, PLA2G2A, PISD, PTDSS1